# De Novo Triacylglycerol Biosynthesis TG(18:1(11Z)/16:0/20:3(8Z,11Z,14Z)) (PW141923)

Organism: Mus musculus
Category: Metabolic
Propagated by homology from PW033948

## Summary
A triglyceride (TG, triacylglycerol, TAG, or triacylglyceride) is an ester derived from glycerol and three fatty acids. Triglycerides are the main constituents of body fat in humans and other animals, as well as vegetable fat. They are also present in the blood to enable the bidirectional transference of adipose fat and blood glucose from the liver, and are a major component of human skin oils. (Wikipedia) De novo biosynthesis of triglycerides is also known as the phosphatidic acid pathway, and it is mainly associated with the liver and adipose tissue. All membrane-localized enzymes are coloured dark green in the image. First, dihydroxyacetone phosphate (or glycerone phosphate) from glycolysis is used by the cytosolic enzyme glycerol-3-phosphate dehydrogenase [NAD(+)] to synthesize sn-glycerol 3-phosphate. Second, the mitochondrial outer membrane enzyme glycerol-3-phosphate acyltransferase esterifies an acyl-group to the sn-1 position of sn-glycerol 3-phosphate to form 1-acyl-sn-glycerol 3-phosphate (lysophosphatidic acid or LPA). The next three steps are localized to the endoplasmic reticulum membrane. The enzyme 1-acyl-sn-glycerol-3-phosphate acyltransferase converts LPA into phosphatidic acid (1,2-diacyl-sn-glycerol 3-phosphate) by esterifying an acyl-group to the sn-2 position of the glycerol backbone. Next, magnesium-dependent phosphatidate phosphatase catalyzes the conversion of phosphatidic acid into diacylglycerol. Last, the enzyme diacylglycerol O-acyltransferase synthesizes triacylglycerol from diacylglycerol and a fatty acyl-CoA.

## Proteins
Glycerol-3-phosphate dehydrogenase [NAD(+)], cytoplasmic (Gpd1, P13707); Glycerol-3-phosphate dehydrogenase [NAD(+)], cytoplasmic (Gpd1, Q5DTS5); Glycerol-3-phosphate acyltransferase; 1-acyl-sn-glycerol-3-phosphate acyltransferase

## Genes in the diagram
Gpam, Agpat1, Lpin1, Dgat1

## Metabolites
cis-Vaccenoyl-CoA; Coenzyme A; DG(18:1(11Z)/16:0/0:0); Dihomo-γ-Linolenoyl-CoA; Dihydroxyacetone phosphate; Glycerol 3-phosphate; Hydrogen Ion; LysoPA(18:1(11Z)/0:0); NAD; NADH; PA(18:1(11Z)/16:0); Phosphate; TG(18:1(11Z)/16:0/20:3(8Z,11Z,14Z)); Water

## Reactions among these elements
1. PA(18:1(11Z)/16:0) + Water => DG(18:1(11Z)/16:0/0:0) + Phosphate; catalyst: Phosphatidate phosphatase
2. DG(18:1(11Z)/16:0/0:0) + Dihomo-γ-Linolenoyl-CoA => TG(18:1(11Z)/16:0/20:3(8Z,11Z,14Z)) + Coenzyme A; catalyst: Diacylglycerol O-acyltransferase
3. Dihydroxyacetone phosphate + NADH => Glycerol 3-phosphate + NAD; catalyst: Glycerol-3-phosphate dehydrogenase [NAD(+)], cytoplasmic (Gpd1)
4. cis-Vaccenoyl-CoA + Glycerol 3-phosphate => Coenzyme A + LysoPA(18:1(11Z)/0:0); catalyst: Glycerol-3-phosphate acyltransferase (Gpam), glycerol-3-phosphate acyltransferase